Cardiolipin Biosynthesis CL(20:0/20:1(11Z)/22:0/22:0) (SMP0099953, PW100976)

Organism: Drosophila melanogaster
Category: Metabolite Pathway / Metabolic

Description
Cardiolipin (CL) is an important component of the inner mitochondrial membrane where it constitutes about 20% of the total lipid composition. It is essential for the optimal function of numerous enzymes that are involved in mitochondrial energy metabolism (Wikipedia). Cardiolipin biosynthesis occurs mainly in the mitochondria, but there also exists an alternative synthesis route for CDP-diacylglycerol that takes place in the endoplasmic reticulum. This second route may supplement this pathway. All membrane-localized enzymes are coloured dark green in the image. First, dihydroxyacetone phosphate (or glycerone phosphate) from glycolysis is used by the cytosolic enzyme glycerol-3-phosphate dehydrogenase [NAD(+)] to synthesize sn-glycerol 3-phosphate. Second, the mitochondrial outer membrane enzyme glycerol-3-phosphate acyltransferase esterifies an acyl-group to the sn-1 position of sn-glycerol 3-phosphate to form 1-acyl-sn-glycerol 3-phosphate (lysophosphatidic acid or LPA). Third, the enzyme 1-acyl-sn-glycerol-3-phosphate acyltransferase converts LPA into phosphatidic acid (PA or 1,2-diacyl-sn-glycerol 3-phosphate) by esterifying an acyl-group to the sn-2 position of the glycerol backbone. PA is then transferred to the inner mitochondrial membrane to continue cardiolipin synthesis. Fourth, magnesium-dependent phosphatidate cytidylyltransferase catalyzes the conversion of PA into CDP-diacylglycerol. Fifth, CDP-diacylglycerol--glycerol-3-phosphate 3-phosphatidyltransferase synthesizes phosphatidylglycerophosphate (PGP). Sixth, phosphatidylglycerophosphatase and protein-tyrosine phosphatase dephosphorylates PGP to form phosphatidylglycerol (PG). Last, cardiolipin synthase catalyzes the synthesis of cardiolipin by transferring a phosphatidyl group from a second CDP-diacylglycerol to PG. It requires a divalent metal cation cofactor.

Reactions and transport
1. NADH + Dihydroxyacetone phosphate + Hydrogen Ion => NAD + Glycerol 3-phosphate; enzyme: Glycerol-3-phosphate dehydrogenase [NAD(+)], cytoplasmic (Gpdh)
2. Eicosanoyl-CoA + Glycerol 3-phosphate => Coenzyme A + LPA(20:0/0:0); enzyme: BcDNA.GH07066 (mino)
3. LPA(20:0/0:0) + Gondoyl-CoA => Coenzyme A + PA(20:0/20:1(11Z)); enzyme: 1-acyl-sn-glycerol-3-phosphate acyltransferase (Agpat1)
4. Transport: PA(20:0/20:1(11Z)) [Mitochondrial Outer Membrane] => PA(20:0/20:1(11Z)) [Mitochondrial Inner Membrane]
5. PA(20:0/20:1(11Z)) + Cytidine triphosphate => CDP-DG(20:0/20:1(11Z)) + Pyrophosphate; enzyme: Phosphatidate cytidylyltransferase (CdsA-RA); EC 2.7.7.41
6. CDP-DG(20:0/20:1(11Z)) + Glycerol 3-phosphate => Cytidine monophosphate + PGP(20:0/20:1(11Z)); enzyme: CDP-diacylglycerol--glycerol-3-phosphate 3-phosphatidyltransferase (PL D); EC 2.7.8.5
7. Water + PGP(20:0/20:1(11Z)) => PG(20:0/20:1(11Z)) + Phosphate; enzyme: Phosphatidylglycerophosphatase and protein-tyrosine phosphatase 1 (PTPMT1)
8. PG(20:0/20:1(11Z)) + CDP-DG(22:0/22:0) => Cytidine monophosphate + CL(20:0/20:1(11Z)/22:0/22:0); enzyme: Probable cardiolipin synthase (CMP-forming) (CLS)

Linked pathways
Glycolysis via Dihydroxyacetone phosphate

Proteins
Phosphatidate cytidylyltransferase (CdsA-RA, B6IDT4); BcDNA.GH07066 (mino, Q9Y137); 1-acyl-sn-glycerol-3-phosphate acyltransferase (Agpat1, Q9VYJ4); Glycerol-3-phosphate dehydrogenase [NAD(+)], cytoplasmic (Gpdh, Q9VML0); CDP-diacylglycerol--glycerol-3-phosphate 3-phosphatidyltransferase (PL D, Q9VE36); Phosphatidylglycerophosphatase and protein-tyrosine phosphatase 1 (PTPMT1, Q9VCI6); Probable cardiolipin synthase (CMP-forming) (CLS, Q9VBN4)

Metabolites
CDP-DG(20:0/20:1(11Z)); CDP-DG(22:0/22:0); CL(20:0/20:1(11Z)/22:0/22:0); Coenzyme A; Cytidine monophosphate; Cytidine triphosphate; Dihydroxyacetone phosphate; Eicosanoyl-CoA; Glycerol 3-phosphate; Gondoyl-CoA; Hydrogen Ion; LPA(20:0/0:0); NAD; NADH; PA(20:0/20:1(11Z)); PG(20:0/20:1(11Z)); PGP(20:0/20:1(11Z)); Phosphate; Pyrophosphate; Water

References
PMID 21676256, PMID 22409430, PMID 21985965, PMID 10731132, PMID 12537568, PMID 12537572